AGORA2 Lactobacillus paracasei subsp tolerans Lpl14: Histidine metabolism
Organism: Lactobacillus paracasei subsp tolerans Lpl14
15 reactions and 19 genes.
Reactions are grouped by the subsystem they have in other AGORA2 strains.

reaction | equation | compartment | EC | gene rule | PMID
ATPPRT: ATP phosphoribosyltransferase | ATP + 5-Phospho-alpha-D-ribose 1-diphosphate => Diphosphate + 1-(5-Phosphoribosyl)-ATP | cytoplasm | 2.4.2.17 | 1256229.3.1731_1.peg or 1256229.3.1732_2.peg | -
PRATPP: phosphoribosyl-ATP pyrophosphatase | Water + 1-(5-Phosphoribosyl)-ATP => proton + Diphosphate + 1-(5-Phosphoribosyl)-AMP | cytoplasm | 3.6.1.31 | 1256229.3.1724_4.peg | -
PRAMPC: phosphoribosyl-AMP cyclohydrolase | Water + 1-(5-Phosphoribosyl)-AMP => 1-(5-Phosphoribosyl)-5-[(5-phosphoribosylamino)methylideneamino]imidazole-4-carboxamide | cytoplasm | 3.5.4.19 | 1256229.3.1725_5.peg | -
PRMICI: 1-(5-phosphoribosyl)-5-[(5-phosphoribosylamino)methylideneamino)imidazole-4-carboxamide isomerase | 1-(5-Phosphoribosyl)-5-[(5-phosphoribosylamino)methylideneamino]imidazole-4-carboxamide <=> 5-[(5-phospho-1-deoxyribulos-1-ylamino)methylideneamino]-1-(5-phosphoribosyl)imidazole-4-carboxamide | cytoplasm | 5.3.1.16 | 1256229.3.1727_6.peg | -
IG3PS: Imidazole-glycerol-3-phosphate synthase | L-glutamine + 5-[(5-phospho-1-deoxyribulos-1-ylamino)methylideneamino]-1-(5-phosphoribosyl)imidazole-4-carboxamide => 5-Amino-1-(5-Phospho-D-ribosyl)imidazole-4-carboxamide + D-erythro-1-(Imidazol-4-yl)glycerol 3-phosphate + L-glutamate + proton | cytoplasm | 2.4.2.- | 1256229.3.1728_7.peg | -
IGPDH: imidazoleglycerol-phosphate dehydratase | D-erythro-1-(Imidazol-4-yl)glycerol 3-phosphate => Water + 3-(Imidazol-4-yl)-2-oxopropyl phosphate | cytoplasm | 4.2.1.19 | 1256229.3.1729_8.peg | -
HSTPTr: Histidinol-phosphate aminotransferase (EC 2.6.1.9) | 2-Oxoglutarate + L-Histidinol phosphate <=> L-glutamate + 3-(Imidazol-4-yl)-2-oxopropyl phosphate | cytoplasm | 2.6.1.9 | 1256229.3.1723_9.peg or 1256229.3.1733_9.peg | -
FGLU: formimidoylglutamase | N-Formimidoyl-L-glutamate + Water + proton => Formamide + L-glutamate | cytoplasm | 3.5.3.8 | LPL14_RS09715 | -
HISTP: histidinol-phosphatase | Water + L-Histidinol phosphate => L-Histidinol + hydrogenphosphate | cytoplasm | 3.1.3.15 | 1256229.3.1754_11.peg or 1256229.3.20_14.peg | -
HISTD: histidinol dehydrogenase | Water + L-Histidinol + 2 Nicotinamide adenine dinucleotide => 3 proton + L-histidine + 2 Nicotinamide adenine dinucleotide - reduced | cytoplasm | 1.1.1.23 | 1256229.3.1730_15.peg | -
HISTDOX: L-histidinol:NAD+ oxidoreductase | L-Histidinol + Nicotinamide adenine dinucleotide <=> proton + L-Histidinal + Nicotinamide adenine dinucleotide - reduced | cytoplasm | - | LPL14_RS06265 or WP_016368886.1 or LPL14_RS06265 or WP_016368886.1 | -
HISTLOX: L-histidinal:NAD+ oxidoreductase | Water + L-Histidinal + Nicotinamide adenine dinucleotide => 2 proton + L-histidine + Nicotinamide adenine dinucleotide - reduced | cytoplasm | - | LPL14_RS06265 or WP_016368886.1 or LPL14_RS06265 or WP_016368886.1 | -
IMACTD: Imidazole Acetaldeyde Dehydrogenase | Water + imidazole-4-acetaldehyde + Nicotinamide adenine dinucleotide => 2 proton + imidazol-4-ylacetate + Nicotinamide adenine dinucleotide - reduced | cytoplasm | 1.2.1.3 | WP_003588856.1 | -
NFASPAH: N-Formyl-L-aspartate amidohydrolase | Water + N-Formyl-L-aspartate <=> L-aspartate + Formate | cytoplasm | - | LPL14_RS11385 | -
NFORGLUAHi: Nforglu[c] amidohydrolase irreversible | Water + N-Formyl-L-glutamate => Formate + L-glutamate | cytoplasm | - | WP_003579328.1 or LPL14_RS01280 | -

Genes: 1256229.3.1731_1.peg, 1256229.3.1732_2.peg, LPL14_RS09715, 1256229.3.1730_15.peg, LPL14_RS06265, WP_016368886.1, 1256229.3.1754_11.peg, 1256229.3.20_14.peg, 1256229.3.1723_9.peg, 1256229.3.1733_9.peg, 1256229.3.1728_7.peg, 1256229.3.1729_8.peg, WP_003588856.1, LPL14_RS11385, WP_003579328.1, LPL14_RS01280, 1256229.3.1725_5.peg, 1256229.3.1724_4.peg, 1256229.3.1727_6.peg